# Cardiolipin Biosynthesis CL(a-13:0/a-17:0/i-21:0/a-15:0)[rac] (SMP0366526)

Organism: Homo sapiens
Category: Metabolite Pathway / Metabolic

## Summary
Cardiolipin (CL) is an important component of the inner mitochondrial membrane where it constitutes about 20% of the total lipid composition. It is essential for the optimal function of numerous enzymes that are involved in mitochondrial energy metabolism (Wikipedia). Cardiolipin biosynthesis occurs mainly in the mitochondria, but there also exists an alternative synthesis route for CDP-diacylglycerol that takes place in the endoplasmic reticulum. This second route may supplement this pathway. All membrane-localized enzymes are coloured dark green in the image. First, dihydroxyacetone phosphate (or glycerone phosphate) from glycolysis is used by the cytosolic enzyme glycerol-3-phosphate dehydrogenase [NAD(+)] to synthesize sn-glycerol 3-phosphate. Second, the mitochondrial outer membrane enzyme glycerol-3-phosphate acyltransferase esterifies an acyl-group to the sn-1 position of sn-glycerol 3-phosphate to form 1-acyl-sn-glycerol 3-phosphate (lysophosphatidic acid or LPA). Third, the enzyme 1-acyl-sn-glycerol-3-phosphate acyltransferase converts LPA into phosphatidic acid (PA or 1,2-diacyl-sn-glycerol 3-phosphate) by esterifying an acyl-group to the sn-2 position of the glycerol backbone. PA is then transferred to the inner mitochondrial membrane to continue cardiolipin synthesis. Fourth, magnesium-dependent phosphatidate cytidylyltransferase catalyzes the conversion of PA into CDP-diacylglycerol. Fifth, CDP-diacylglycerol--glycerol-3-phosphate 3-phosphatidyltransferase synthesizes phosphatidylglycerophosphate (PGP). Sixth, phosphatidylglycerophosphatase and protein-tyrosine phosphatase dephosphorylates PGP to form phosphatidylglycerol (PG). Last, cardiolipin synthase catalyzes the synthesis of cardiolipin by transferring a phosphatidyl group from a second CDP-diacylglycerol to PG. It requires a divalent metal cation cofactor.

## Reactions among these elements
1. Dihydroxyacetone phosphate + NADH => Glycerol 3-phosphate + NAD; catalysed by Glycerol-3-phosphate dehydrogenase [NAD(+)], cytoplasmic (GPD1)
2. Anteisotridecanoyl-CoA + Glycerol 3-phosphate => Coenzyme A + LysoPA(a-13:0/0:0); catalysed by Glycerol-3-phosphate acyltransferase (GPAM)
3. LysoPA(a-13:0/0:0) + Anteisoheptadecanoyl-CoA => PA(a-13:0/a-17:0) + Coenzyme A; catalysed by 1-Acyl-sn-glycerol-3-phosphate acyltransferase epsilon (AGPAT5)
4. Cytidine triphosphate + PA(a-13:0/a-17:0) => Pyrophosphate + CDP-DG(a-13:0/a-17:0); catalysed by Phosphatidate cytidylyltransferase 2 (CDS2)
5. CDP-DG(a-13:0/a-17:0) + Glycerol 3-phosphate => PGP(a-13:0/a-17:0) + Cytidine monophosphate; catalysed by CDP-diacylglycerol--glycerol-3-phosphate 3-phosphatidyltransferase, mitochondrial (PGS1)

## Proteins
Glycerol-3-phosphate dehydrogenase [NAD(+)], cytoplasmic (GPD1, P21695); 1-Acyl-sn-glycerol-3-phosphate acyltransferase epsilon (AGPAT5, Q9NUQ2); Phosphatidate cytidylyltransferase 2 (CDS2, O95674); CDP-diacylglycerol--glycerol-3-phosphate 3-phosphatidyltransferase, mitochondrial (PGS1, Q32NB8); Phosphatidylglycerophosphatase and protein-tyrosine phosphatase 1 (PTPMT1, Q8WUK0); Cardiolipin synthase (CRLS1, Q9UJA2); Glycerol-3-phosphate acyltransferase

## Genes in the diagram
GPAM

## Metabolites
Anteisoheptadecanoyl-CoA; Anteisotridecanoyl-CoA; CDP-DG(a-13:0/a-17:0); CDP-DG(i-21:0/a-15:0); Coenzyme A; Cytidine monophosphate; Cytidine triphosphate; Dihydroxyacetone phosphate; Glycerol 3-phosphate; Hydrogen Ion; LysoPA(a-13:0/0:0); NAD; NADH; PA(a-13:0/a-17:0); PG(16:0/16:0); PGP(a-13:0/a-17:0); Phosphate; Pyrophosphate; Water

## References
PMID 16678169, PMID 21173190, PMID 22409430, PMID 16460752, PMID 24549054, PMID 7772607, PMID 14702039, PMID 17974005